Proteasome - Amycolatopsis sp. AA4
KEGG pathway amyc03050
Organism: Amycolatopsis sp. AA4 (Prokaryotes > Bacteria > Actinomycetota > Amycolatopsis)
Projected from a reference pathway through KEGG orthologs, so not all of it need apply to this organism.
Class: Genetic Information Processing > Folding, sorting and degradation

[Genes]
arc (CU254_18210): proteasome ATPase [K13527]
prcA (CU254_18255): proteasome subunit alpha [K03432; EC 3.4.25.1]
prcB (CU254_18250): proteasome subunit beta [K03433; EC 3.4.25.1]
